Organism: Bos taurus
Category: Metabolic

## Description
A triglyceride (TG, triacylglycerol, TAG, or triacylglyceride) is an ester derived from glycerol and three fatty acids. Triglycerides are the main constituents of body fat in humans and other animals, as well as vegetable fat. They are also present in the blood to enable the bidirectional transference of adipose fat and blood glucose from the liver, and are a major component of human skin oils (Wikipedia). De novo biosynthesis of triglycerides is also known as the phosphatidic acid pathway, and it is mainly associated with the liver and adipose tissue. All membrane-localized enzymes are coloured dark green in the image. First, dihydroxyacetone phosphate (or glycerone phosphate) from glycolysis is used by the cytosolic enzyme glycerol-3-phosphate dehydrogenase [NAD(+)] to synthesize sn-glycerol 3-phosphate. Second, the mitochondrial outer membrane enzyme glycerol-3-phosphate acyltransferase esterifies an acyl-group to the sn-1 position of sn-glycerol 3-phosphate to form 1-acyl-sn-glycerol 3-phosphate (lysophosphatidic acid or LPA). The next three steps are localized to the endoplasmic reticulum membrane. The enzyme 1-acyl-sn-glycerol-3-phosphate acyltransferase converts LPA into phosphatidic acid (1,2-diacyl-sn-glycerol 3-phosphate) by esterifying an acyl-group to the sn-2 position of the glycerol backbone. Next, magnesium-dependent phosphatidate phosphatase catalyzes the conversion of phosphatidic acid into diacylglycerol. Last, the enzyme diacylglycerol O-acyltransferase synthesizes triacylglycerol from diacylglycerol and a fatty acyl-CoA.

## Reactions
1. NADH + Dihydroxyacetone phosphate + Hydrogen Ion => NAD + Glycerol 3-phosphate; catalysed by Glycerol-3-phosphate dehydrogenase [NAD(+)], cytoplasmic (GPD1)
2. Anteisoheneicosanoyl-CoA + Glycerol 3-phosphate => Coenzyme A + LPA(a-21:0/0:0); catalysed by Dihydroxyacetone phosphate acyltransferase (GNPAT)
3. Transport: LPA(a-21:0/0:0) [Mitochondrial Outer Membrane] => LPA(a-21:0/0:0) [Endoplasmic Reticulum Membrane]
4. Isododecanoyl-CoA + LPA(a-21:0/0:0) => Coenzyme A + PA(a-21:0/i-12:0); catalysed by 1-acyl-sn-glycerol-3-phosphate acyltransferase alpha (AGPAT1)
5. Water + PA(a-21:0/i-12:0) => DG(a-21:0/i-12:0/0:0) + Phosphate; catalysed by Lipin 1 (LPIN1)
6. Isotetracosanoyl-CoA + DG(a-21:0/i-12:0/0:0) => Coenzyme A + TG(a-21:0/i-12:0/i-24:0); catalysed by Diacylglycerol O-acyltransferase 1 (DGAT1)

## Linked pathways
Glycolysis via Dihydroxyacetone phosphate

## Proteins
Glycerol-3-phosphate dehydrogenase [NAD(+)], cytoplasmic (GPD1, Q5EA88); Dihydroxyacetone phosphate acyltransferase (GNPAT, A4IF87); Lipin 1 (LPIN1, E1BPE8); Diacylglycerol O-acyltransferase 1 (DGAT1, Q8MK44); 1-acyl-sn-glycerol-3-phosphate acyltransferase alpha (AGPAT1, Q95JH2)

## Metabolites
Anteisoheneicosanoyl-CoA; Coenzyme A; DG(a-21:0/i-12:0/0:0); Dihydroxyacetone phosphate; Glycerol 3-phosphate; Hydrogen Ion; Isododecanoyl-CoA; Isotetracosanoyl-CoA; LPA(a-21:0/0:0); NAD; NADH; PA(a-21:0/i-12:0); Phosphate; TG(a-21:0/i-12:0/i-24:0); Water

Pathway: De Novo Triacylglycerol Biosynthesis TG(a-21:0/i-12:0/i-24:0) (SMP0110599, PW111642)